GCA_002222615.2 (dienerlab/2026_strain_course): PWY-8148
Organism: an organism or community that the file does not name
6 reactions and 1 gene.

1. ATP:NAD+ 2'-phosphotransferase (rxn00077_c0), EC 2.7.1.23
   ATP + NAD → H+ + ADP + NADP  (cytosol)
   Genes: CP022412_2_1226

2. NAD kinase (GTP) (rxn10056_c0), EC 2.7.1.23
   NAD + GTP → H+ + NADP + GDP  (cytosol)
   Genes: CP022412_2_1226

3. NAD kinase (dATP) (rxn10057_c0), EC 2.7.1.23
   NAD + dATP → H+ + NADP + dADP  (cytosol)
   Genes: CP022412_2_1226

4. NAD kinase (dGTP) (rxn10058_c0), EC 2.7.1.23
   NAD + dGTP → H+ + NADP + dGDP  (cytosol)
   Genes: CP022412_2_1226

5. NAD kinase (dCTP) (rxn10059_c0), EC 2.7.1.23
   NAD + dCTP → H+ + NADP + dCDP  (cytosol)
   Genes: CP022412_2_1226

6. NAD kinase (dTTP) (rxn10060_c0), EC 2.7.1.23
   NAD + TTP → H+ + NADP + dTDP  (cytosol)
   Genes: CP022412_2_1226